KBase model GCF_000016525.1: Glycine, serine and threonine metabolism
Organism: Methanobrevibacter smithii ATCC 35061
13 reactions and 10 genes.
The model file names no subsystems; reactions are grouped by the subsystem or pathway that their identifiers have in BiGG, VMH, KEGG or MetaCyc, so a group may be only a fragment of its pathway.

1. dihydrolipoylprotein:NAD+ oxidoreductase, EC 1.8.1.4
   NAD + Dihydrolipolprotein <-> NADH + H+ + Lipoylprotein  (cytosol)
   Genes: MSM_RS03190

2. ATP:L-aspartate 4-phosphotransferase, EC 2.7.2.4
   ATP + L-Aspartate <-> ADP + 4-Phospho-L-aspartate  (cytosol)
   Genes: MSM_RS04150

3. L-Aspartate-4-semialdehyde:NADP+ oxidoreductase (phosphorylating), EC 1.2.1.11
   NADPH + H+ + 4-Phospho-L-aspartate -> NADP + Phosphate + L-Aspartate4-semialdehyde  (cytosol)
   Genes: asd [MSM_RS04135]

4. L-Homoserine:NAD+ oxidoreductase, EC 1.1.1.3
   NAD + L-Homoserine <-> NADH + H+ + L-Aspartate4-semialdehyde  (cytosol)
   Genes: MSM_RS00755

5. L-Homoserine:NADP+ oxidoreductase, EC 1.1.1.3
   NADP + L-Homoserine <-> NADPH + H+ + L-Aspartate4-semialdehyde  (cytosol)
   Genes: MSM_RS00755

6. 5,10-Methylenetetrahydrofolate:glycine hydroxymethyltransferase, EC 2.1.2.1
   H2O + Glycine + 5-10-Methylenetetrahydrofolate <-> L-Serine + Tetrahydrofolate  (cytosol)
   Genes: glyA [MSM_RS06745]

7. L-serine hydro-lyase [adding 1-C-(indol-3-yl)glycerol 3-phosphate; L-tryptophan and glyceraldehyde-3-phosphate-forming], EC 4.2.1.20
   L-Serine + Indoleglycerol phosphate -> H2O + L-Tryptophan + Glyceraldehyde3-phosphate  (cytosol)
   Genes: trpA [MSM_RS05770] and trpB [MSM_RS05775]

8. 3-Phospho-D-glycerate:NAD+ 2-oxidoreductase, EC 1.1.1.95
   NAD + 3-Phosphoglycerate <-> NADH + H+ + 3-Phosphonooxypyruvate  (cytosol)
   Genes: serA [MSM_RS02260]

9. 3-Phosphoserine:2-oxoglutarate aminotransferase, EC 2.6.1.52
   L-Glutamate + 3-Phosphonooxypyruvate -> 2-Oxoglutarate + phosphoserine  (cytosol)

10. O-phospho-L-serine phosphohydrolase, EC 3.1.3.3
   H2O + phosphoserine -> Phosphate + L-Serine  (cytosol)
   Genes: serB [MSM_RS03585]

11. ATP:L-homoserine O-phosphotransferase, EC 2.7.1.39
   ATP + L-Homoserine -> ADP + H+ + O-Phospho-L-homoserine  (cytosol)

12. O-phospho-L-homoserine phosphate-lyase (adding water;L-threonine-forming), EC 4.2.3.1, 4.2.99.2
   H2O + O-Phospho-L-homoserine -> Phosphate + L-Threonine  (cytosol)
   Genes: thrC [MSM_RS01040]

13. L-threonine ammonia-lyase (2-oxobutanoate-forming), EC 4.3.1.19
   L-Threonine -> NH3 + 2-Oxobutyrate  (cytosol)